# De Novo Triacylglycerol Biosynthesis TG(18:2(9Z,12Z)/20:4(8Z,11Z,14Z,17Z)/20:4(5Z,8Z,11Z,14Z)) (SMP0156794)

Organism: Bos taurus
Category: Metabolite Pathway / Metabolic
Propagated by homology from SMP0024378

## Reactions among these elements
1. Dihydroxyacetone phosphate + NADH => Glycerol 3-phosphate + NAD; catalysed by Glycerol-3-phosphate dehydrogenase [NAD(+)], cytoplasmic (GPD1)
2. Linoleoyl-CoA + Glycerol 3-phosphate => Coenzyme A + LysoPA(18:2(9Z,12Z)/0:0); catalysed by Glycerol-3-phosphate acyltransferase (GNPAT), glycerol-3-phosphate acyltransferase
3. LysoPA(18:2(9Z,12Z)/0:0) + Eicosatetraenoyl-CoA => Coenzyme A + PA(18:2(9Z,12Z)/20:4(8Z,11Z,14Z,17Z)); catalysed by 1-Acyl-sn-glycerol-3-phosphate acyltransferase (AGPAT1)
4. PA(18:2(9Z,12Z)/20:4(8Z,11Z,14Z,17Z)) + Water => DG(18:2(9Z,12Z)/20:4(8Z,11Z,14Z,17Z)/0:0) + Phosphate; catalysed by Phosphatidate phosphatase
5. DG(18:2(9Z,12Z)/20:4(8Z,11Z,14Z,17Z)/0:0) + Arachidonyl-CoA => TG(18:2(9Z,12Z)/20:4(8Z,11Z,14Z,17Z)/20:4(5Z,8Z,11Z,14Z)) + Coenzyme A; catalysed by Diacylglycerol O-acyltransferase

## Proteins
Glycerol-3-phosphate dehydrogenase [NAD(+)], cytoplasmic (GPD1, Q5EA88)

## Metabolites
Arachidonyl-CoA; Coenzyme A; DG(18:2(9Z,12Z)/20:4(8Z,11Z,14Z,17Z)/0:0); Dihydroxyacetone phosphate; Eicosatetraenoyl-CoA; Glycerol 3-phosphate; Hydrogen Ion; Linoleoyl-CoA; LysoPA(18:2(9Z,12Z)/0:0); NAD; NADH; PA(18:2(9Z,12Z)/20:4(8Z,11Z,14Z,17Z)); Phosphate; TG(18:2(9Z,12Z)/20:4(8Z,11Z,14Z,17Z)/20:4(5Z,8Z,11Z,14Z)); Water

## Summary
A triglyceride (TG, triacylglycerol, TAG, or triacylglyceride) is an ester derived from glycerol and three fatty acids. Triglycerides are the main constituents of body fat in humans and other animals, as well as vegetable fat. They are also present in the blood to enable the bidirectional transference of adipose fat and blood glucose from the liver, and are a major component of human skin oils. (Wikipedia) De novo biosynthesis of triglycerides is also known as the phosphatidic acid pathway, and it is mainly associated with the liver and adipose tissue. All membrane-localized enzymes are coloured dark green in the image. First, dihydroxyacetone phosphate (or glycerone phosphate) from glycolysis is used by the cytosolic enzyme glycerol-3-phosphate dehydrogenase [NAD(+)] to synthesize sn-glycerol 3-phosphate. Second, the mitochondrial outer membrane enzyme glycerol-3-phosphate acyltransferase esterifies an acyl-group to the sn-1 position of sn-glycerol 3-phosphate to form 1-acyl-sn-glycerol 3-phosphate (lysophosphatidic acid or LPA). The next three steps are localized to the endoplasmic reticulum membrane. The enzyme 1-acyl-sn-glycerol-3-phosphate acyltransferase converts LPA into phosphatidic acid (1,2-diacyl-sn-glycerol 3-phosphate) by esterifying an acyl-group to the sn-2 position of the glycerol backbone. Next, magnesium-dependent phosphatidate phosphatase catalyzes the conversion of phosphatidic acid into diacylglycerol. Last, the enzyme diacylglycerol O-acyltransferase synthesizes triacylglycerol from diacylglycerol and a fatty acyl-CoA.

## References
PMID 16305752, PMID 16276094, PMID 11860120, PMID 19393038, PMID 11827942, PMID 12077321